One subsystem of AGORA2 Escherichia coli DEC14B, a genome-scale metabolic model of Escherichia coli DEC14B, version 2.01: 21 reactions and 28 genes.

reaction | equation | compartment | EC | gene rule | PMID
L-aspartate oxidase | L-aspartate + H2O + O2 => Hydrogen peroxide + Ammonium + Oxaloacetate | cytosol | 1.4.3.16 | BE76_RS09775 or WP_001094499.1 | -
L-aspartate oxidase | L-aspartate + Fumarate => H+ + Iminoaspartate + Succinate | cytosol | 1.4.3.16 | - | -
quinolinate synthase | Dihydroxyacetone phosphate + Iminoaspartate => 2 H2O + phosphate + quinolinate(2-) | cytosol | 4.1.99.- | 868202.3.1101.peg | -
Nicotinate-Nucleotide Diphosphorylase (Carboxylating) | 2 H+ + 5-Phospho-alpha-D-ribose 1-diphosphate + quinolinate(2-) => CO2 + Nicotinate D-ribonucleotide + Diphosphate | cytosol | 2.4.2.19 | 868202.3.266.peg | -
Nicotinate-Nucleotide Adenylyltransferase | ATP + H+ + Nicotinate D-ribonucleotide => Deamino-NAD+ + Diphosphate | cytosol | 2.7.7.1, 2.7.7.18 | 868202.3.1001.peg | -
NAD synthase (nh3) | ATP + Deamino-NAD+ + Ammonium => AMP + H+ + NAD+ + Diphosphate | cytosol | 6.3.1.5, 6.3.5.1 | 868202.3.2255.peg | -
NAD Synthase (Glutamine-Hydrolysing) | ATP + Deamino-NAD+ + L-glutamine + H2O => AMP + L-glutamate + H+ + NAD+ + Diphosphate | cytosol | 6.3.5.1 | WP_001433522.1 | -
Deamino-NAD+ Nucleotidohydrolase | Deamino-NAD+ + H2O <=> AMP + 2 H+ + Nicotinate D-ribonucleotide | cytosol | 3.6.1.9 | WP_000635303.1 | -
Nicotinate-nucleotide dimethylbenzimidazole phosphoribosyltransferase | 5,6-Dimethylbenzimidazole + Nicotinate D-ribonucleotide => N1-(5-Phospho-alpha-D-ribosyl)-5,6-dimethylbenzimidazole + H+ + Nicotinate | cytosol | 2.4.2.21 | BE76_RS12545 or WP_001193783.1 | -
NAPRTase | H+ + Nicotinate + 5-Phospho-alpha-D-ribose 1-diphosphate => Nicotinate D-ribonucleotide + Diphosphate | cytosol | 2.4.2.11 | BE76_RS17610 or WP_001439528.1 | -
Nicotinate D-Ribonucleotide Phosphohydrolase | H2O + Nicotinate D-ribonucleotide => Nicotinate D-ribonucleoside + phosphate | cytosol | 3.1.3.-, 3.1.3.5 | BE76_RS20655 | -
nucleotide phosphatase | H+ + Nicotinate + alpha-D-Ribose 1-phosphate <=> Nicotinate D-ribonucleoside + phosphate | cytosol | 2.4.2.1 | BE76_RS00140 or (WP_000084573.1 or WP_000224879.1) | -
L-aspartate oxidase | L-aspartate + O2 => Hydrogen peroxide + H+ + Iminoaspartate | cytosol | 1.4.3.16 | 868202.3.3145.peg | -
NAD diphosphatase | H2O + NAD+ => AMP + 2 H+ + NMN | cytosol | 3.6.1.22, 3.6.1.9 | WP_000635303.1 | -
nicotinamide-nucleotide adenylyltransferase | ATP + H+ + NMN => NAD+ + Diphosphate | cytosol | 2.7.7.1, 2.7.7.18 | BE76_RS00100 or BE76_RS19320 | -
NMN phosphatase | ADP + H+ + NMN => ATP + N-Ribosylnicotinamide | cytosol | 3.1.3.2 | BE76_RS00100 or BE76_RS22890 | -
Purine-Nucleoside Phosphorylase | phosphate + N-Ribosylnicotinamide <=> H+ + Nicotinamide + alpha-D-Ribose 1-phosphate | cytosol | 2.4.2.-, 2.4.2.1 | BE76_RS00140 or (WP_000084573.1 or WP_000224879.1) | -
nicotinamidase | H2O + Nicotinamide => Nicotinate + Ammonium | cytosol | 3.5.1.19 | BE76_RS13590 or WP_001439607.1 | -
NAD Kinase | ATP + NAD+ => ADP + H+ + NADP+ | cytosol | 2.7.1.23 | BE76_RS09355 | -
NAD kinase (dTTP) | dTTP + NAD+ => dTDP + H+ + NADP+ | cytosol | 2.7.1.23 | BE76_RS09355 | -
NAD(P) transhydrogenase (B-specific) | NAD+ + NADPH <=> NADH + NADP+ | cytosol | 1.6.1.1 | (BE76_RS02370 or WP_001120810.1) or BE76_RS14385 or (WP_000014046.1 or BE76_RS14390) | -

Genes: BE76_RS09775, WP_001094499.1, 868202.3.3145.peg, WP_000635303.1, BE76_RS09355, 868202.3.2255.peg, WP_001433522.1, BE76_RS17610, WP_001439528.1, BE76_RS00100, BE76_RS19320, BE76_RS22890, BE76_RS13590, WP_001439607.1, 868202.3.1001.peg, BE76_RS12545, WP_001193783.1, 868202.3.266.peg, BE76_RS00140, WP_000084573.1, WP_000224879.1, BE76_RS20655, 868202.3.1101.peg, BE76_RS02370, WP_001120810.1, BE76_RS14385, WP_000014046.1, BE76_RS14390

Subsystem: NAD metabolism